A KEGG organism pathway
Organism: Aliarcobacter faecis (Prokaryotes > Bacteria > Campylobacterota > Aliarcobacter) (part 3 of 6)
Derived from the reference map by orthology, which does not show that the pathway is active here.

[Reaction sequence 32]
Step 3: 4-Amino-2-methyl-5-(phosphooxymethyl)pyrimidine <=> 4-Amino-5-hydroxymethyl-2-methylpyrimidine diphosphate. ATP + 4-Amino-2-methyl-5-(phosphooxymethyl)pyrimidine <=> ADP + 4-Amino-5-hydroxymethyl-2-methylpyrimidine diphosphate (R04509, EC 2.7.4.7). Catalysed by hydroxymethylpyrimidine/phosphomethylpyrimidine kinase: thiD.
Step 4: 4-Amino-5-hydroxymethyl-2-methylpyrimidine diphosphate + 4-Methyl-5-(2-phosphooxyethyl)thiazole <=> Thiamin monophosphate. 4-Amino-5-hydroxymethyl-2-methylpyrimidine diphosphate + 4-Methyl-5-(2-phosphooxyethyl)thiazole <=> Diphosphate + Thiamin monophosphate (R03223, EC 2.5.1.3). Catalysed by thiamine-phosphate pyrophosphorylase: AFAEC_0268, thiE (AFAEC_0522).

[Reaction sequence 33]
Step 1: L-Glutamate <=> L-Glutamyl 5-phosphate. ATP + L-Glutamate <=> ADP + L-Glutamyl 5-phosphate (R00239, EC 2.7.2.11). Catalysed by glutamate 5-kinase: proB (AFAEC_1681).
Step 2: L-Glutamyl 5-phosphate <=> L-Glutamate 5-semialdehyde. L-Glutamate 5-semialdehyde + Orthophosphate + NADP+ <=> L-Glutamyl 5-phosphate + NADPH + H+ (R03313, EC 1.2.1.41). Catalysed by glutamate-5-semialdehyde dehydrogenase: proA (AFAEC_1773).
Step 3: L-Glutamate 5-semialdehyde <=> (S)-1-Pyrroline-5-carboxylate. L-Glutamate 5-semialdehyde <=> (S)-1-Pyrroline-5-carboxylate + H2O (R03314). Non-enzymatic.
Step 4: (S)-1-Pyrroline-5-carboxylate <=> L-Proline. L-Proline + NADP+ <=> (S)-1-Pyrroline-5-carboxylate + NADPH + H+ (R01251, EC 1.5.1.2). Catalysed by pyrroline-5-carboxylate reductase: proC (AFAEC_1637).

[Reaction sequence 34]
Step 1: Pyruvate + Thiamin diphosphate => 2-(alpha-Hydroxyethyl)thiamine diphosphate. Pyruvate + Thiamin diphosphate <=> 2-(alpha-Hydroxyethyl)thiamine diphosphate + CO2 (R00014, EC 1.2.4.1, 2.2.1.6). Catalysed by pyruvate dehydrogenase E1 component: aceE (AFAEC_0829); acetolactate synthase I/II/III large subunit: als, ilvI; acetolactate synthase I/III small subunit: ilvH.
Step 2: 2-(alpha-Hydroxyethyl)thiamine diphosphate + Enzyme N6-(lipoyl)lysine <=> [Dihydrolipoyllysine-residue acetyltransferase] S-acetyldihydrolipoyllysine + Thiamin diphosphate (R03270, EC 1.2.4.1). Catalysed by pyruvate dehydrogenase E1 component: aceE.
Step 3: [Dihydrolipoyllysine-residue acetyltransferase] S-acetyldihydrolipoyllysine => Acetyl-CoA + Enzyme N6-(dihydrolipoyl)lysine. Acetyl-CoA + Enzyme N6-(dihydrolipoyl)lysine <=> CoA + [Dihydrolipoyllysine-residue acetyltransferase] S-acetyldihydrolipoyllysine (R02569, EC 2.3.1.12). Catalysed by pyruvate dehydrogenase E2 component (dihydrolipoyllysine-residue acetyltransferase): aceF (AFAEC_0828).
- Alternative to steps 1-3: Pyruvate <=> Acetyl-CoA. Pyruvate + CoA + NAD+ <=> Acetyl-CoA + CO2 + NADH + H+ (R00209, EC 1.2.1.104). Catalysed by pyruvate dehydrogenase E1 component: aceE; dihydrolipoyl dehydrogenase: lpdA (AFAEC_0827); pyruvate dehydrogenase E2 component (dihydrolipoyllysine-residue acetyltransferase): aceF. Alternatively: 2 Reduced ferredoxin + Acetyl-CoA + CO2 + 2 H+ <=> 2 Oxidized ferredoxin + Pyruvate + CoA (R01196, EC 1.2.7.11). Catalysed by 2-oxoglutarate/2-oxoacid ferredoxin oxidoreductase subunit alpha: oorA (AFAEC_1467); 2-oxoglutarate/2-oxoacid ferredoxin oxidoreductase subunit beta: oorB (AFAEC_1468).
Step 4: Enzyme N6-(dihydrolipoyl)lysine <=> Enzyme N6-(lipoyl)lysine. Enzyme N6-(dihydrolipoyl)lysine + NAD+ <=> Enzyme N6-(lipoyl)lysine + NADH + H+ (R07618, EC 1.8.1.4). Catalysed by dihydrolipoyl dehydrogenase: lpdA.

[Reaction sequence 35]
Step 1: Phosphatidate <=> CDP-diacylglycerol. CTP + Phosphatidate <=> Diphosphate + CDP-diacylglycerol (R01799, EC 2.7.7.41). Catalysed by phosphatidate cytidylyltransferase: cdsA (AFAEC_2099).
Step 2: CDP-diacylglycerol <=> Phosphatidylserine. CDP-diacylglycerol + L-Serine <=> CMP + Phosphatidylserine (R01800, EC 2.7.8.8). Catalysed by CDP-diacylglycerol---serine O-phosphatidyltransferase: pssA (AFAEC_1281).
Step 3: Phosphatidylserine <=> Phosphatidylethanolamine. Phosphatidylserine <=> Phosphatidylethanolamine + CO2 (R02055, EC 4.1.1.65). Catalysed by phosphatidylserine decarboxylase: psd (AFAEC_0167).

[Reaction sequence 36]
Step 1: Carbamoyl phosphate + L-Ornithine <=> L-Citrulline. Carbamoyl phosphate + L-Ornithine <=> Orthophosphate + L-Citrulline (R01398, EC 2.1.3.3). Catalysed by ornithine carbamoyltransferase: argF (AFAEC_1232).
Step 2: L-Citrulline + L-Aspartate <=> N-(L-Arginino)succinate. ATP + L-Citrulline + L-Aspartate <=> AMP + Diphosphate + N-(L-Arginino)succinate (R01954, EC 6.3.4.5). Catalysed by argininosuccinate synthase: argG (AFAEC_1095).
Step 3: N-(L-Arginino)succinate <=> L-Arginine + Fumarate. N-(L-Arginino)succinate <=> Fumarate + L-Arginine (R01086, EC 4.3.2.1). Catalysed by argininosuccinate lyase: argH (AFAEC_1599).

[Reaction sequence 37]
Step 1: UDP-N-acetyl-alpha-D-glucosamine <=> UDP-2-acetamido-4-dehydro-2,6-dideoxyglucose. UDP-N-acetyl-alpha-D-glucosamine <=> UDP-2-acetamido-4-dehydro-2,6-dideoxyglucose + H2O (R10266, EC 4.2.1.135). Catalysed by UDP-N-acetylglucosamine 4,6-dehydratase: AFAEC_1297.
Step 2: UDP-2-acetamido-4-dehydro-2,6-dideoxyglucose <=> UDP-2-acetamido-4-amino-2,4,6-trideoxy-alpha-D-glucose. UDP-2-acetamido-4-amino-2,4,6-trideoxy-alpha-D-glucose + 2-Oxoglutarate <=> UDP-2-acetamido-4-dehydro-2,6-dideoxyglucose + L-Glutamate (R04529, EC 2.6.1.34). Catalysed by UDP-N-acetylbacillosamine transaminase: AFAEC_1298.
Step 3: UDP-2-acetamido-4-amino-2,4,6-trideoxy-alpha-D-glucose <=> UDP-N,N'-diacetylbacillosamine. UDP-2-acetamido-4-amino-2,4,6-trideoxy-alpha-D-glucose + Acetyl-CoA <=> UDP-N,N'-diacetylbacillosamine + CoA (R10099, EC 2.3.1.203). Catalysed by UDP-N-acetylbacillosamine N-acetyltransferase: AFAEC_1299.

[Reaction sequence 38]
Step 1: L-Serine <=> O-Acetyl-L-serine. L-Serine + Acetyl-CoA <=> O-Acetyl-L-serine + CoA (R00586, EC 2.3.1.30). Catalysed by serine O-acetyltransferase: cysE1 (AFAEC_1404), cysE2 (AFAEC_2292).
Step 2: O-Acetyl-L-serine + Hydrogen sulfide <=> L-Cysteine. O-Acetyl-L-serine + Hydrogen sulfide <=> L-Cysteine + Acetate (R00897, EC 2.5.1.47). Catalysed by cysteine synthase: cysK1 (AFAEC_0025), cysK3 (AFAEC_2293).

[Reaction sequence 39]
Step 1: Benzene <=> Phenol. Benzene + Oxygen + NADH + H+ <=> Phenol + NAD+ + H2O (R10042, EC 1.14.13.244). Catalysed by phenol/toluene 2-monooxygenase (NADH) P3/A3: dmpN (AFAEC_1855); phenol/toluene 2-monooxygenase (NADH) P1/A1: dmpL (AFAEC_1857); phenol/toluene 2-monooxygenase (NADH) P2/A2: dmpM (AFAEC_1856); phenol/toluene 2-monooxygenase (NADH) P4/A4: dmpO (AFAEC_1854); phenol/toluene 2-monooxygenase (NADH) P5/A5: dmpP (AFAEC_1853); phenol/toluene 2-monooxygenase (NADH) P0/A0: dmpK (AFAEC_1858).
Step 2: Phenol <=> Catechol. Phenol + Oxygen + NADH + H+ <=> Catechol + NAD+ + H2O (R10043, EC 1.14.13.244). Catalysed by phenol/toluene 2-monooxygenase (NADH) P3/A3: dmpN; phenol/toluene 2-monooxygenase (NADH) P1/A1: dmpL; phenol/toluene 2-monooxygenase (NADH) P2/A2: dmpM; phenol/toluene 2-monooxygenase (NADH) P4/A4: dmpO; phenol/toluene 2-monooxygenase (NADH) P5/A5: dmpP; phenol/toluene 2-monooxygenase (NADH) P0/A0: dmpK.

[Reaction sequence 40]
Step 1: Acetyl-CoA <=> Acetyl phosphate. Acetyl-CoA + Orthophosphate <=> CoA + Acetyl phosphate (R00230, EC 2.3.1.8). Catalysed by phosphate acetyltransferase: pta (AFAEC_0646).
Step 2: Acetyl phosphate <=> Acetate. ATP + Acetate <=> ADP + Acetyl phosphate (R00315, EC 2.7.2.1). Catalysed by acetate kinase: ackA1 (AFAEC_0645), ackA2 (AFAEC_0647).

[Reaction sequence 41]
Step 1: UDP-glucose <=> UDP-glucuronate. UDP-glucose + H2O + 2 NAD+ <=> UDP-glucuronate + 2 NADH + 2 H+ (R00286, EC 1.1.1.22). Catalysed by UDPglucose 6-dehydrogenase: AFAEC_1319.
Step 2: UDP-glucuronate <=> UDP-D-galacturonate (R01385, EC 5.1.3.6). Catalysed by UDP-glucuronate 4-epimerase: AFAEC_1318.

[Reaction sequence 42 (genes listed for only part of it)]
Step 1: Acetyl-CoA + Oxaloacetate <=> Citrate. Reaction R00351 (gltA, prpC), as in step 1 of reaction sequence 12.
Step 2: Citrate <=> Isocitrate. Reaction R01325 (acnB), as in step 2 of reaction sequence 12. Then: Reaction R01900 (acnB), as in step 2 of reaction sequence 12. Alternatively: Reaction R01324 (acnB), as in step 2 of reaction sequence 12.
Step 3: Isocitrate <=> 2-Oxoglutarate. Reaction R01899 (icd), as in step 3 of reaction sequence 12. Then: Reaction R00268 (icd), as in step 3 of reaction sequence 12. Alternatively: Reaction R00267 (icd), as in step 3 of reaction sequence 12.
Step 4: 2-Oxoglutarate + Enzyme N6-(lipoyl)lysine => [Dihydrolipoyllysine-residue succinyltransferase] S-succinyldihydrolipoyllysine. Reaction R00621 then R03316 or R01700. No gene is listed for this step.
Step 5: [Dihydrolipoyllysine-residue succinyltransferase] S-succinyldihydrolipoyllysine => Succinyl-CoA + Enzyme N6-(dihydrolipoyl)lysine. Reaction R02570. No gene is listed for this step.
Step 6: Enzyme N6-(dihydrolipoyl)lysine <=> Enzyme N6-(lipoyl)lysine. Reaction R07618 (lpdA), as in step 4 of reaction sequence 34.
- Alternative to steps 4-5: 2-Oxoglutarate <=> Succinyl-CoA. 2 Reduced ferredoxin + Succinyl-CoA + CO2 + 2 H+ <=> 2 Oxidized ferredoxin + 2-Oxoglutarate + CoA (R01197, EC 1.2.7.11, 1.2.7.3). Catalysed by 2-oxoglutarate/2-oxoacid ferredoxin oxidoreductase subunit alpha: oorA; 2-oxoglutarate/2-oxoacid ferredoxin oxidoreductase subunit beta: oorB; 2-oxoglutarate ferredoxin oxidoreductase subunit delta: oorD (AFAEC_1466); 2-oxoglutarate ferredoxin oxidoreductase subunit gamma: oorC (AFAEC_1469).
Step 7: Succinyl-CoA <=> Succinate. Reaction R00405 or R00432 or R00727 or R10343. No gene is listed for this step.
Step 8: Succinate <=> Fumarate. Quinone + Succinate <=> Hydroquinone + Fumarate (R02164, EC 1.3.5.1). Catalysed by succinate dehydrogenase flavoprotein subunit: frdA (AFAEC_1928); succinate dehydrogenase iron-sulfur subunit: frdB (AFAEC_1929); succinate dehydrogenase subunit C: frdC (AFAEC_1927).
Step 9: Fumarate <=> (S)-Malate. (S)-Malate <=> Fumarate + H2O (R01082, EC 4.2.1.2). Catalysed by fumarate hydratase, class I: fumA (AFAEC_0401); fumarate hydratase, class II: fumC (AFAEC_0753).
Step 10: (S)-Malate <=> Oxaloacetate. (S)-Malate + NAD+ <=> Oxaloacetate + NADH + H+ (R00342, EC 1.1.1.37). Catalysed by malate dehydrogenase: mdh (AFAEC_1851). Alternatively: (S)-Malate + Quinone <=> Oxaloacetate + Hydroquinone (R00361, EC 1.1.5.4). Catalysed by malate dehydrogenase (quinone): mqo (AFAEC_0669).

[Reaction sequence 43 (genes listed for only part of it)]
Step 1: 5-Phospho-alpha-D-ribose 1-diphosphate + L-Glutamine <=> 5-Phosphoribosylamine. 5-Phosphoribosylamine + Diphosphate + L-Glutamate <=> L-Glutamine + 5-Phospho-alpha-D-ribose 1-diphosphate + H2O (R01072, EC 2.4.2.14). Catalysed by amidophosphoribosyltransferase: purF (AFAEC_0226).
Step 2: 5-Phosphoribosylamine <=> 5'-Phosphoribosylglycinamide. ATP + 5-Phosphoribosylamine + Glycine <=> ADP + Orthophosphate + 5'-Phosphoribosylglycinamide (R04144, EC 6.3.4.13). Catalysed by phosphoribosylamine---glycine ligase: purD (AFAEC_1211).
Step 3: 5'-Phosphoribosylglycinamide <=> 5'-Phosphoribosyl-N-formylglycinamide. 10-Formyltetrahydrofolate + 5'-Phosphoribosylglycinamide <=> Tetrahydrofolate + 5'-Phosphoribosyl-N-formylglycinamide (R04325, EC 2.1.2.2). Catalysed by phosphoribosylglycinamide formyltransferase 1: purN (AFAEC_2304).
Step 4: 5'-Phosphoribosyl-N-formylglycinamide <=> 2-(Formamido)-N1-(5'-phosphoribosyl)acetamidine. ATP + 5'-Phosphoribosyl-N-formylglycinamide + L-Glutamine + H2O <=> ADP + Orthophosphate + 2-(Formamido)-N1-(5'-phosphoribosyl)acetamidine + L-Glutamate (R04463, EC 6.3.5.3). Catalysed by phosphoribosylformylglycinamidine synthase subunit PurS: purS (AFAEC_0197); phosphoribosylformylglycinamidine synthase subunit PurQ / glutaminase: purQ (AFAEC_0198); phosphoribosylformylglycinamidine synthase subunit PurL: purL (AFAEC_1733).
Step 5: 2-(Formamido)-N1-(5'-phosphoribosyl)acetamidine <=> Aminoimidazole ribotide. ATP + 2-(Formamido)-N1-(5'-phosphoribosyl)acetamidine <=> ADP + Orthophosphate + Aminoimidazole ribotide (R04208, EC 6.3.3.1). Catalysed by phosphoribosylformylglycinamidine cyclo-ligase: purM (AFAEC_2180).
Step 6: Aminoimidazole ribotide <=> 5-Carboxyamino-1-(5-phospho-D-ribosyl)imidazole. Reaction R07404. No gene is listed for this step.
Step 7: 5-Carboxyamino-1-(5-phospho-D-ribosyl)imidazole <=> 1-(5-Phospho-D-ribosyl)-5-amino-4-imidazolecarboxylate (R07405, EC 5.4.99.18). Catalysed by 5-(carboxyamino)imidazole ribonucleotide mutase: purE2 (AFAEC_0351).
Step 8: 1-(5-Phospho-D-ribosyl)-5-amino-4-imidazolecarboxylate <=> 1-(5'-Phosphoribosyl)-5-amino-4-(N-succinocarboxamide)-imidazole. ATP + 1-(5-Phospho-D-ribosyl)-5-amino-4-imidazolecarboxylate + L-Aspartate <=> ADP + Orthophosphate + 1-(5'-Phosphoribosyl)-5-amino-4-(N-succinocarboxamide)-imidazole (R04591, EC 6.3.2.6). Catalysed by phosphoribosylaminoimidazole-succinocarboxamide synthase: purC (AFAEC_0196).
Step 9: 1-(5'-Phosphoribosyl)-5-amino-4-(N-succinocarboxamide)-imidazole <=> 1-(5'-Phosphoribosyl)-5-amino-4-imidazolecarboxamide. 1-(5'-Phosphoribosyl)-5-amino-4-(N-succinocarboxamide)-imidazole <=> Fumarate + 1-(5'-Phosphoribosyl)-5-amino-4-imidazolecarboxamide (R04559, EC 4.3.2.2). Catalysed by adenylosuccinate lyase: purB.
Step 10: 1-(5'-Phosphoribosyl)-5-amino-4-imidazolecarboxamide <=> 1-(5'-Phosphoribosyl)-5-formamido-4-imidazolecarboxamide. 10-Formyltetrahydrofolate + 1-(5'-Phosphoribosyl)-5-amino-4-imidazolecarboxamide <=> Tetrahydrofolate + 1-(5'-Phosphoribosyl)-5-formamido-4-imidazolecarboxamide (R04560, EC 2.1.2.3). Catalysed by phosphoribosylaminoimidazolecarboxamide formyltransferase / IMP cyclohydrolase: purH (AFAEC_1732).
Step 11: 1-(5'-Phosphoribosyl)-5-formamido-4-imidazolecarboxamide <=> IMP. IMP + H2O <=> 1-(5'-Phosphoribosyl)-5-formamido-4-imidazolecarboxamide (R01127, EC 3.5.4.10). Catalysed by phosphoribosylaminoimidazolecarboxamide formyltransferase / IMP cyclohydrolase: purH.

[Reaction sequence 44 (genes listed for only part of it)]
Step 1: GTP <=> Formamidopyrimidine nucleoside triphosphate. Reaction R00428 (folE, AFAEC_0354), as in step 1 of reaction sequence 9.
Step 2: Formamidopyrimidine nucleoside triphosphate <=> 2,5-Diaminopyrimidine nucleoside triphosphate. Reaction R05046 (folE, AFAEC_0354), as in step 2 of reaction sequence 9.
Step 3: 2,5-Diaminopyrimidine nucleoside triphosphate <=> 2,5-Diamino-6-(5'-triphosphoryl-3',4'-trihydroxy-2'-oxopentyl)-amino-4-oxopyrimidine. Reaction R05048 (folE, AFAEC_0354), as in step 3 of reaction sequence 9.
Step 4: 2,5-Diamino-6-(5'-triphosphoryl-3',4'-trihydroxy-2'-oxopentyl)-amino-4-oxopyrimidine <=> 7,8-Dihydroneopterin 3'-triphosphate. Reaction R04639 (folE, AFAEC_0354), as in step 4 of reaction sequence 9.
Step 5: 7,8-Dihydroneopterin 3'-triphosphate <=> Dihydroneopterin phosphate. Reaction R04638. No gene is listed for this step.
Step 6: Dihydroneopterin phosphate <=> 7,8-Dihydroneopterin. Reaction R04621. No gene is listed for this step.
Step 7: 7,8-Dihydroneopterin <=> 6-(Hydroxymethyl)-7,8-dihydropterin. 7,8-Dihydroneopterin <=> Glycolaldehyde + 6-(Hydroxymethyl)-7,8-dihydropterin (R03504, EC 4.1.2.25). Catalysed by 7,8-dihydroneopterin aldolase/epimerase/oxygenase: folB (AFAEC_2010).
Step 8: 6-(Hydroxymethyl)-7,8-dihydropterin <=> 6-Hydroxymethyl-7,8-dihydropterin diphosphate. ATP + 6-(Hydroxymethyl)-7,8-dihydropterin <=> AMP + 6-Hydroxymethyl-7,8-dihydropterin diphosphate (R03503, EC 2.7.6.3). Catalysed by 2-amino-4-hydroxy-6-hydroxymethyldihydropteridine diphosphokinase: folK (AFAEC_0640).
Step 9: From the product of step 7: 6-(Hydroxymethyl)-7,8-dihydropterin <=> Dihydropteroate. 6-(Hydroxymethyl)-7,8-dihydropterin + 4-Aminobenzoate <=> Dihydropteroate + H2O (R03066, EC 2.5.1.15). Catalysed by dihydropteroate synthase: folP (AFAEC_1149).
Step 10: From the product of step 8: 6-Hydroxymethyl-7,8-dihydropterin diphosphate <=> Dihydropteroate. 6-Hydroxymethyl-7,8-dihydropterin diphosphate + 4-Aminobenzoate <=> Diphosphate + Dihydropteroate (R03067, EC 2.5.1.15). Catalysed by dihydropteroate synthase: folP.
Step 11: Dihydropteroate <=> Dihydrofolate. ATP + Dihydropteroate + L-Glutamate <=> ADP + Orthophosphate + Dihydrofolate (R02237, EC 6.3.2.12, 6.3.2.17). Catalysed by dihydrofolate synthase / folylpolyglutamate synthase: folC (AFAEC_1811).
Step 12: Dihydrofolate <=> Tetrahydrofolate. Reaction R00936 or R00939. No gene is listed for this step.

[Reaction sequence 45 (genes listed for only part of it)]
Step 1: Malonyl-[acyl-carrier protein] <=> Malonyl-[acp] methyl ester. S-Adenosyl-L-methionine + Malonyl-[acyl-carrier protein] <=> S-Adenosyl-L-homocysteine + Malonyl-[acp] methyl ester (R09543, EC 2.1.1.197). Catalysed by malonyl-CoA O-methyltransferase: AFAEC_0056.
Step 2: Malonyl-[acp] methyl ester <=> 3-Ketoglutaryl-[acp] methyl ester. Malonyl-[acp] methyl ester + Malonyl-[acyl-carrier protein] <=> 3-Ketoglutaryl-[acp] methyl ester + CO2 + Acyl-carrier protein (R10115, EC 2.3.1.179). Catalysed by 3-oxoacyl-[acyl-carrier-protein] synthase II: fabF.
Step 3: 3-Ketoglutaryl-[acp] methyl ester <=> 3-Hydroxyglutaryl-[acp] methyl ester. 3-Ketoglutaryl-[acp] methyl ester + NADPH + H+ <=> 3-Hydroxyglutaryl-[acp] methyl ester + NADP+ (R10116, EC 1.1.1.100). Catalysed by 3-oxoacyl-[acyl-carrier protein] reductase: AFAEC_0078, fabG.
Step 4: 3-Hydroxyglutaryl-[acp] methyl ester <=> Enoylglutaryl-[acp] methyl ester. 3-Hydroxyglutaryl-[acp] methyl ester <=> Enoylglutaryl-[acp] methyl ester + H2O (R10117, EC 4.2.1.59). Catalysed by 3-hydroxyacyl-[acyl-carrier-protein] dehydratase: fabZ.
Step 5: Enoylglutaryl-[acp] methyl ester <=> Glutaryl-[acp] methyl ester. Enoylglutaryl-[acp] methyl ester + NADPH + H+ <=> Glutaryl-[acp] methyl ester + NADP+ (R10118, EC 1.3.1.10). Catalysed by enoyl-[acyl-carrier protein] reductase I: fabI.
Step 6: Glutaryl-[acp] methyl ester <=> 3-Ketopimeloyl-[acp] methyl ester. Glutaryl-[acp] methyl ester + Malonyl-[acyl-carrier protein] <=> 3-Ketopimeloyl-[acp] methyl ester + CO2 + Acyl-carrier protein (R10119, EC 2.3.1.179). Catalysed by 3-oxoacyl-[acyl-carrier-protein] synthase II: fabF.
Step 7: 3-Ketopimeloyl-[acp] methyl ester <=> 3-Hydroxypimeloyl-[acp] methyl ester. 3-Ketopimeloyl-[acp] methyl ester + NADPH + H+ <=> 3-Hydroxypimeloyl-[acp] methyl ester + NADP+ (R10120, EC 1.1.1.100). Catalysed by 3-oxoacyl-[acyl-carrier protein] reductase: AFAEC_0078, fabG.
Step 8: 3-Hydroxypimeloyl-[acp] methyl ester <=> Enoylpimeloyl-[acp] methyl ester. 3-Hydroxypimeloyl-[acp] methyl ester <=> Enoylpimeloyl-[acp] methyl ester + H2O (R10121, EC 4.2.1.59). Catalysed by 3-hydroxyacyl-[acyl-carrier-protein] dehydratase: fabZ.
Step 9: Enoylpimeloyl-[acp] methyl ester <=> Pimeloyl-[acyl-carrier protein] methyl ester. Enoylpimeloyl-[acp] methyl ester + NADPH + H+ <=> Pimeloyl-[acyl-carrier protein] methyl ester + NADP+ (R10122, EC 1.3.1.10). Catalysed by enoyl-[acyl-carrier protein] reductase I: fabI.
Step 10: Pimeloyl-[acyl-carrier protein] methyl ester <=> Pimeloyl-[acyl-carrier protein]. Reaction R09725. No gene is listed for this step.

[Reaction sequence 46]
Step 1: Oxaloacetate + Propanoyl-CoA <=> 2-Methylcitrate. 2-Methylcitrate + CoA <=> Propanoyl-CoA + Oxaloacetate + H2O (R00931, EC 2.3.3.5). Catalysed by 2-methylcitrate synthase: prpC.
Step 2: 2-Methylcitrate <=> 2-Methyl-trans-aconitate. 2-Methylcitrate <=> 2-Methyl-trans-aconitate + H2O (R11263, EC 4.2.1.117). Catalysed by 2-methylcitrate dehydratase (2-methyl-trans-aconitate forming): acnD (AFAEC_1951).
Step 3: 2-Methyl-trans-aconitate <=> (Z)-But-2-ene-1,2,3-tricarboxylate (R11264, EC 5.3.3.-). Catalysed by 2-methylaconitate isomerase: prpF (AFAEC_1952).
Step 4: (Z)-But-2-ene-1,2,3-tricarboxylate <=> (2S,3R)-3-Hydroxybutane-1,2,3-tricarboxylate. (2S,3R)-3-Hydroxybutane-1,2,3-tricarboxylate <=> (Z)-But-2-ene-1,2,3-tricarboxylate + H2O (R04425, EC 4.2.1.99). Catalysed by aconitate hydratase 2 / 2-methylisocitrate dehydratase: acnB.
Step 5: (2S,3R)-3-Hydroxybutane-1,2,3-tricarboxylate <=> Succinate. (2S,3R)-3-Hydroxybutane-1,2,3-tricarboxylate <=> Pyruvate + Succinate (R00409, EC 4.1.3.30). Catalysed by methylisocitrate lyase: prpB (AFAEC_1949).
Step 6: Succinate <=> Fumarate. Reaction R02164 (frdA, frdB, frdC), as in step 8 of reaction sequence 42.
Step 7: Fumarate <=> (S)-Malate. Reaction R01082 (fumA, fumC), as in step 9 of reaction sequence 42.
Step 8: (S)-Malate <=> Oxaloacetate. Reaction R00342 (mdh), as in step 10 of reaction sequence 42. Alternatively: Reaction R00361 (mqo), as in step 10 of reaction sequence 42.

[Reaction sequence 47 (genes listed for only part of it)]
Step 1: GTP <=> 2,5-Diamino-6-(5-phospho-D-ribosylamino)pyrimidin-4(3H)-one. GTP + 4 H2O <=> Formate + 2,5-Diamino-6-(5-phospho-D-ribosylamino)pyrimidin-4(3H)-one + 2 Orthophosphate (R00425, EC 3.5.4.25). Catalysed by GTP cyclohydrolase II: ribA (AFAEC_1268), AFAEC_a0012; 3,4-dihydroxy 2-butanone 4-phosphate synthase / GTP cyclohydrolase II: AFAEC_a0012, ribAB (AFAEC_1100).
Step 2: 2,5-Diamino-6-(5-phospho-D-ribosylamino)pyrimidin-4(3H)-one <=> 5-Amino-6-(5'-phosphoribosylamino)uracil. 2,5-Diamino-6-(5-phospho-D-ribosylamino)pyrimidin-4(3H)-one + H2O <=> 5-Amino-6-(5'-phosphoribosylamino)uracil + Ammonia (R03459, EC 3.5.4.26). Catalysed by diaminohydroxyphosphoribosylaminopyrimidine deaminase / 5-amino-6-(5-phosphoribosylamino)uracil reductase: ribD (AFAEC_2023).
Step 3: 5-Amino-6-(5'-phosphoribosylamino)uracil <=> 5-Amino-6-(5'-phospho-D-ribitylamino)uracil. 5-Amino-6-(5'-phospho-D-ribitylamino)uracil + NADP+ <=> 5-Amino-6-(5'-phosphoribosylamino)uracil + NADPH + H+ (R03458, EC 1.1.1.193). Catalysed by diaminohydroxyphosphoribosylaminopyrimidine deaminase / 5-amino-6-(5-phosphoribosylamino)uracil reductase: ribD.
Step 4: 5-Amino-6-(5'-phospho-D-ribitylamino)uracil <=> 5-Amino-6-(1-D-ribitylamino)uracil. Reaction R07280. No gene is listed for this step.
Step 5: New starting compound: D-Ribulose 5-phosphate <=> L-3,4-Dihydroxybutan-2-one 4-phosphate. D-Ribulose 5-phosphate <=> L-3,4-Dihydroxybutan-2-one 4-phosphate + Formate (R07281, EC 4.1.99.12). Catalysed by 3,4-dihydroxy 2-butanone 4-phosphate synthase: ribB (AFAEC_1065); 3,4-dihydroxy 2-butanone 4-phosphate synthase / GTP cyclohydrolase II: AFAEC_a0012, ribAB.
Step 6: 5-Amino-6-(1-D-ribitylamino)uracil + L-3,4-Dihydroxybutan-2-one 4-phosphate <=> 6,7-Dimethyl-8-(D-ribityl)lumazine. 5-Amino-6-(1-D-ribitylamino)uracil + L-3,4-Dihydroxybutan-2-one 4-phosphate <=> 6,7-Dimethyl-8-(D-ribityl)lumazine + 2 H2O + Orthophosphate (R04457, EC 2.5.1.78). Catalysed by 6,7-dimethyl-8-ribityllumazine synthase: ribH (AFAEC_0439).
Step 7: 6,7-Dimethyl-8-(D-ribityl)lumazine <=> Riboflavin. 2 6,7-Dimethyl-8-(D-ribityl)lumazine <=> Riboflavin + 5-Amino-6-(1-D-ribitylamino)uracil (R00066, EC 2.5.1.9). Catalysed by riboflavin synthase: ribE (AFAEC_0136).
Step 8: Riboflavin <=> FMN. ATP + Riboflavin <=> ADP + FMN (R00549, EC 2.7.1.26). Catalysed by riboflavin kinase / FMN adenylyltransferase: ribF (AFAEC_0426).
Step 9: FMN <=> FAD. ATP + FMN <=> Diphosphate + FAD (R00161, EC 2.7.7.2). Catalysed by riboflavin kinase / FMN adenylyltransferase: ribF.

[Reaction sequence 48 (genes listed for only part of it)]
Step 1: UDP-N-acetyl-alpha-D-glucosamine <=> UDP-3-O-(3-hydroxytetradecanoyl)-N-acetylglucosamine. (3R)-3-Hydroxytetradecanoyl-[acyl-carrier protein] + UDP-N-acetyl-alpha-D-glucosamine <=> Acyl-carrier protein + UDP-3-O-(3-hydroxytetradecanoyl)-N-acetylglucosamine (R04567, EC 2.3.1.129). Catalysed by UDP-N-acetylglucosamine acyltransferase: lpxA (AFAEC_0132).
Step 2: UDP-3-O-(3-hydroxytetradecanoyl)-N-acetylglucosamine <=> UDP-3-O-(3-hydroxytetradecanoyl)-D-glucosamine. UDP-3-O-(3-hydroxytetradecanoyl)-N-acetylglucosamine + H2O <=> UDP-3-O-(3-hydroxytetradecanoyl)-D-glucosamine + Acetate (R04587, EC 3.5.1.108). Catalysed by UDP-3-O-[3-hydroxymyristoyl] N-acetylglucosamine deacetylase: lpxC (AFAEC_2016).
Step 3: UDP-3-O-(3-hydroxytetradecanoyl)-D-glucosamine <=> UDP-2,3-bis(3-hydroxytetradecanoyl)glucosamine. UDP-3-O-(3-hydroxytetradecanoyl)-D-glucosamine + (3R)-3-Hydroxytetradecanoyl-[acyl-carrier protein] <=> UDP-2,3-bis(3-hydroxytetradecanoyl)glucosamine + Acyl-carrier protein (R04550, EC 2.3.1.191). Catalysed by UDP-3-O-[3-hydroxymyristoyl] glucosamine N-acyltransferase: lpxD (AFAEC_1276).
Step 4: UDP-2,3-bis(3-hydroxytetradecanoyl)glucosamine <=> Lipid X. UDP-2,3-bis(3-hydroxytetradecanoyl)glucosamine + H2O <=> UMP + Lipid X (R04549, EC 3.6.1.54). Catalysed by UDP-2,3-diacylglucosamine hydrolase: lpxH (AFAEC_1595).
Step 5: UDP-2,3-bis(3-hydroxytetradecanoyl)glucosamine + Lipid X <=> Lipid A disaccharide. UDP-2,3-bis(3-hydroxytetradecanoyl)glucosamine + Lipid X <=> UDP + Lipid A disaccharide (R04606, EC 2.4.1.182). Catalysed by lipid-A-disaccharide synthase: lpxB (AFAEC_0130).
Step 6: Lipid A disaccharide <=> 2,3,2'3'-Tetrakis(3-hydroxytetradecanoyl)-D-glucosaminyl-1,6-beta-D-glucosamine 1,4'-bisphosphate. ATP + Lipid A disaccharide <=> ADP + 2,3,2'3'-Tetrakis(3-hydroxytetradecanoyl)-D-glucosaminyl-1,6-beta-D-glucosamine 1,4'-bisphosphate (R04657, EC 2.7.1.130). Catalysed by tetraacyldisaccharide 4'-kinase: lpxK (AFAEC_1235).
Step 7: 2,3,2'3'-Tetrakis(3-hydroxytetradecanoyl)-D-glucosaminyl-1,6-beta-D-glucosamine 1,4'-bisphosphate <=> 3-Deoxy-D-manno-octulosonyl-lipid IV(A). 2,3,2'3'-Tetrakis(3-hydroxytetradecanoyl)-D-glucosaminyl-1,6-beta-D-glucosamine 1,4'-bisphosphate + CMP-3-deoxy-D-manno-octulosonate <=> 3-Deoxy-D-manno-octulosonyl-lipid IV(A) + CMP (R04658, EC 2.4.99.12). Catalysed by 3-deoxy-D-manno-octulosonic-acid transferase: kdtA (AFAEC_0356).
Step 8: 3-Deoxy-D-manno-octulosonyl-lipid IV(A) <=> KDO2-lipid IVA. 3-Deoxy-D-manno-octulosonyl-lipid IV(A) + CMP-3-deoxy-D-manno-octulosonate <=> KDO2-lipid IVA + CMP (R05074, EC 2.4.99.13). Catalysed by 3-deoxy-D-manno-octulosonic-acid transferase: kdtA.
Step 9: KDO2-lipid IVA <=> Lauroyl-KDO2-lipid IV(A). Reaction R05146. No gene is listed for this step.
Step 10: Lauroyl-KDO2-lipid IV(A) <=> KDO2-lipid A. Reaction R05075. No gene is listed for this step.

[Reaction sequence 49 (genes listed for only part of it)]
Step 1: alpha-D-Glucose <=> alpha-D-Glucose 6-phosphate. Reaction R01786 or R02189 or R09085. No gene is listed for this step.
Step 2: alpha-D-Glucose 6-phosphate <=> D-Fructose 6-phosphate (R13199, EC 5.3.1.9). Catalysed by glucose-6-phosphate isomerase: pgi (AFAEC_1152).
Step 3: D-Fructose 6-phosphate <=> D-Fructose 1,6-bisphosphate. Reaction R00756 or R05805. No gene is listed for this step.
Step 4: D-Fructose 1,6-bisphosphate <=> Glycerone phosphate + D-Glyceraldehyde 3-phosphate. Reaction R01068 (fbaA), as in step 7 of reaction sequence 8.
Step 5: Glycerone phosphate <=> D-Glyceraldehyde 3-phosphate. Reaction R01015 (tpiA), as in step 6 of reaction sequence 8.
Step 6: D-Glyceraldehyde 3-phosphate <=> 3-Phospho-D-glyceroyl phosphate. Reaction R01061 (AFAEC_2118), as in step 5 of reaction sequence 8.
Step 7: 3-Phospho-D-glyceroyl phosphate <=> 3-Phospho-D-glycerate. Reaction R01512 (pgk), as in step 4 of reaction sequence 8.
Step 8: 3-Phospho-D-glycerate <=> 2-Phospho-D-glycerate. Reaction R01518 (pgm), as in step 3 of reaction sequence 8.
Step 9: 2-Phospho-D-glycerate <=> Phosphoenolpyruvate. Reaction R00658 (eno), as in step 2 of reaction sequence 8.
Step 10: Phosphoenolpyruvate <=> Pyruvate. ATP + Pyruvate <=> ADP + Phosphoenolpyruvate (R00200, EC 2.7.1.40). Catalysed by pyruvate kinase: pykF (AFAEC_1998).

[Reaction sequence 50]
Step 1: L-Aspartate <=> 4-Phospho-L-aspartate. Reaction R00480 (lysC), as in step 1 of reaction sequence 5.

The pathway described above: Metabolic pathways - Aliarcobacter faecis
KEGG pathway afc01100
